One subsystem of filtered-Reactions.tbl (DriesClose/Validation-PaRMMoSaHN), a genome-scale metabolic model of an organism or community that the file does not name: 24 reactions and 16 genes.

1. D-Fructose-1,6-bisphosphate 1-phosphohydrolase, EC 3.1.3.11
   H2O + D-fructose-1,6-bisphosphate -> Phosphate + D-fructose-6-phosphate  (cytosol)
   Genes: EGBHEG_03525 or EGBHEG_08660
   KEGG R00762; MetaNetX MNXR106670

2. D-Fructose 6-phosphate:D-glyceraldehyde-3-phosphate glycolaldehyde transferase, EC 2.2.1.1
   D-fructose-6-phosphate + Glyceraldehyde3-phosphate <-> D-Xylulose5-phosphate + D-Erythrose4-phosphate  (cytosol)
   Genes: EGBHEG_03105 or EGBHEG_07880 or EGBHEG_07930 or EGBHEG_09055
   KEGG R01067; MetaNetX MNXR106812

3. D-Xylulose-5-phosphate:formaldehyde glycolaldehydetransferase, EC 2.2.1.3
   Formaldehyde + D-Xylulose5-phosphate -> Glycerone + Glyceraldehyde3-phosphate  (cytosol)
   Genes: EGBHEG_03105 or EGBHEG_07880 or EGBHEG_07930 or EGBHEG_09055
   KEGG R01440; MetaNetX MNXR106991

4. D-glyceraldehyde-3-phosphate aldose-ketose-isomerase, EC 5.3.1.1
   Glyceraldehyde3-phosphate <-> Glycerone-phosphate  (cytosol)
   Genes: EGBHEG_07860 or EGBHEG_25940
   KEGG R01015; MetaNetX MNXR104918

5. D-fructose-1,6-bisphosphate D-glyceraldehyde-3-phosphate-lyase (glycerone-phosphate-forming), EC 4.1.2.13, 4.1.2.7
   D-fructose-1,6-bisphosphate <-> Glycerone-phosphate + Glyceraldehyde3-phosphate  (cytosol)
   Genes: EGBHEG_00765
   KEGG R01068; MetaNetX MNXR99459

6. Sedoheptulose 1,7-bisphosphate D-glyceraldehyde-3-phosphate-lyase, EC 4.1.2.13, 4.1.2.7
   Sedoheptulose 1,7-bisphosphate <-> Glycerone-phosphate + D-Erythrose4-phosphate  (cytosol)
   Genes: EGBHEG_00765
   KEGG R01829; MetaNetX MNXR99461

7. D-Fructose 1-phosphate D-glyceraldehyde-3-phosphate-lyase, EC 4.1.2.13, 4.1.2.7
   D-fructose-1-phosphate <-> Glycerone-phosphate + D-Glyceraldehyde  (cytosol)
   Genes: EGBHEG_00765
   KEGG R02568; MetaNetX MNXR99460

8. beta-D-fructose-1,6-bisphosphate D-glyceraldehyde-3-phosphate-lyase (glycerone-phosphate-forming), EC 4.1.2.13, 4.1.2.7
   1,6-di-O-phosphonato-beta-D-fructofuranose <-> Glycerone-phosphate + Glyceraldehyde3-phosphate  (cytosol)
   Genes: EGBHEG_00765

9. D-Glyceraldehyde-3-phosphate:NAD+ oxidoreductase(phosphorylating), EC 1.2.1.12
   Phosphate + NAD + Glyceraldehyde3-phosphate <-> H+ + NADH + 1,3-Bisphospho-D-glycerate  (cytosol)
   Genes: EGBHEG_25930
   KEGG R01061; MetaNetX MNXR100040

10. ATP:3-phospho-D-glycerate 1-phosphotransferase, EC 2.7.2.3
   ATP + 3-Phosphoglycerate <-> ADP + 1,3-Bisphospho-D-glycerate  (cytosol)
   Genes: EGBHEG_25935
   KEGG R01512; MetaNetX MNXR102538

11. Sedoheptulose-7-phosphate:D-glyceraldehyde-3-phosphate glycolaldehyde transferase, EC 2.2.1.1
   Glyceraldehyde3-phosphate + Sedoheptulose7-phosphate <-> ribose-5-phosphate + D-Xylulose5-phosphate  (cytosol)
   Genes: EGBHEG_03105 or EGBHEG_07880 or EGBHEG_07930 or EGBHEG_09055
   MetaNetX MNXR107105

12. sedoheptulose-7-phosphate:D-glyceraldehyde-3-phosphate glycolaldehydetransferase, EC 2.2.1.1
   ribose-5-phosphate + Aminofructose 6-phosphate <-> Sedoheptulose7-phosphate + Iminoerythrose 4-phosphate  (cytosol)
   Genes: EGBHEG_03105 or EGBHEG_07880 or EGBHEG_07930 or EGBHEG_09055
   MetaNetX MNXR110376

13. D-Sedoheptulose-7-phosphate:thiamin diphosphate glycolaldehydetransferase, EC 2.2.1.1
   TPP + Sedoheptulose7-phosphate <-> ribose-5-phosphate + 2-(1,2-Dihydroxyethyl)-TPP  (cytosol)
   Genes: EGBHEG_03105 or EGBHEG_07880 or EGBHEG_07930 or EGBHEG_09055
   MetaNetX MNXR110600

14. D-xylulose-5-phosphate:thiamin diphosphate glycolaldehydetransferase, EC 2.2.1.1
   TPP + D-Xylulose5-phosphate <-> Glyceraldehyde3-phosphate + 2-(1,2-Dihydroxyethyl)-TPP  (cytosol)
   Genes: EGBHEG_03105 or EGBHEG_07880 or EGBHEG_07930 or EGBHEG_09055
   KEGG R06861; MetaNetX MNXR110598

15. Sedoheptulose-7-phosphate:D-glyceraldehyde-3-phosphate glycolaldehyde transferase, EC 2.2.1.1
   Glyceraldehyde3-phosphate + Sedoheptulose7-phosphate <-> D-Xylulose5-phosphate + alpha-D-Ribose 5-phosphate  (cytosol)
   Genes: EGBHEG_03105 or EGBHEG_07880 or EGBHEG_07930 or EGBHEG_09055

16. D-Ribulose-5-phosphate 3-epimerase, EC 5.1.3.1
   D-Ribulose5-phosphate <-> D-Xylulose5-phosphate  (cytosol)
   Genes: EGBHEG_09675 or EGBHEG_19430 or EGBHEG_25675
   KEGG R01529; MetaNetX MNXR104083

17. beta-D-Fructose 6-phosphate:D-glyceraldehyde-3-phosphate glycolaldehyde transferase, EC 2.2.1.1
   Glyceraldehyde3-phosphate + 6-O-phosphonato-beta-D-fructofuranose <-> D-Xylulose5-phosphate + D-Erythrose4-phosphate  (cytosol)
   Genes: EGBHEG_03105 or EGBHEG_07880 or EGBHEG_07930 or EGBHEG_09055

18. sedoheptulose-7-phosphate:D-glyceraldehyde-3-phosphate glycolaldehydetransferase, EC 2.2.1.1
   Aminofructose 6-phosphate + alpha-D-Ribose 5-phosphate <-> Sedoheptulose7-phosphate + Iminoerythrose 4-phosphate  (cytosol)
   Genes: EGBHEG_03105 or EGBHEG_07880 or EGBHEG_07930 or EGBHEG_09055

19. D-Sedoheptulose-7-phosphate:thiamin diphosphate glycolaldehydetransferase, EC 2.2.1.1
   TPP + Sedoheptulose7-phosphate <-> 2-(1,2-Dihydroxyethyl)-TPP + alpha-D-Ribose 5-phosphate  (cytosol)
   Genes: EGBHEG_03105 or EGBHEG_07880 or EGBHEG_07930 or EGBHEG_09055

20. alpha,beta-Dihydroxyethyl-TPP:formaldehyde glycolaldehydetransferase, EC 2.2.1.3
   Formaldehyde + 2-(1,2-Dihydroxyethyl)-TPP -> TPP + Glycerone  (cytosol)
   Genes: EGBHEG_03105 or EGBHEG_07880 or EGBHEG_07930 or EGBHEG_09055
   KEGG R06862; MetaNetX MNXR110599

21. ATP:glycerone phosphotransferase, EC 2.7.1.29
   ATP + Glycerone -> H+ + ADP + Glycerone-phosphate  (cytosol)
   Genes: EGBHEG_01945 or EGBHEG_01950
   KEGG R01011; MetaNetX MNXR97361

22. beta-D-Fructose 1,6-bisphosphate 1-phosphohydrolase, EC 3.1.3.11
   H2O + 1,6-di-O-phosphonato-beta-D-fructofuranose -> Phosphate + 6-O-phosphonato-beta-D-fructofuranose  (cytosol)
   Genes: EGBHEG_03525 or EGBHEG_08660

23. Fructose-bisphosphatase, EC 3.1.3.11
   H2O + 1,6-di-O-phosphonato-beta-D-fructofuranose -> Phosphate + D-fructose-6-phosphate  (cytosol)
   Genes: EGBHEG_03525 or EGBHEG_08660

24. Ribulose Phosphate 3 Epimerase, EC 5.1.3.1
   L-ribulose-5-phosphate <-> L-Xylulose 5-phosphate  (cytosol)
   Genes: EGBHEG_09675 or EGBHEG_19430 or EGBHEG_25675

Subsystem: formaldehyde assimilation III (dihydroxyacetone cycle)